One subsystem of Path2Models BMID000000140587, a genome-scale metabolic model of Staphylococcus haemolyticus (strain JCSC1435): 3 reactions and 3 genes.
The model assigns no subsystems; reactions are grouped by the KEGG pathway of their KEGG reaction, so a group may be only a fragment of its pathway. Arrows are two-way because the pipeline did not curate directions.

- H(+) + beta-D-glucose 6-phosphate(2-) + ADP <-> ATP + D-glucopyranose in the intracellular. ATP:D-glucose 6-phosphotransferase (EC 2.7.1.1, 2.7.1.2), encoded by SH1369. KEGG R00299.
- H2O + 1D-myo-inositol 3-phosphate(2-) <-> myo-inositol + phosphate in the intracellular. 1D-myo-Inositol 3-phosphate phosphohydrolase (EC 3.1.3.25), encoded by SH1845. KEGG R01187.
- beta-D-glucose 6-phosphate(2-) <-> alpha-D-glucose 1-phosphate(2-) in the intracellular. alpha-D-Glucose 1-phosphate 1,6-phosphomutase (EC 5.4.2.2, 5.4.2.5), encoded by SH0301. KEGG R08639.

Genes: SH1369, SH1845, SH0301

Subsystem: Streptomycin biosynthesis